85/88 kDa calcium-independent phospholipase A2 (gene PLA2G6, UniProt O60733, HMDBP00068, locus 22q13.1); also called CaI-PLA2, GVI PLA2, Group VI phospholipase A2, iPLA2, Intracellular membrane-associated calcium-independent phospholipase A2 beta, Patatin-like phospholipase domain-containing protein 9, iPLA2-beta, PNPLA9 (part 3 of 11)

Organism: Homo sapiens

Associated metabolites:
PE(18:4(6Z,9Z,12Z,15Z)/24:0); PE(18:4(6Z,9Z,12Z,15Z)/24:1(15Z)); PE(18:4(6Z,9Z,12Z,15Z)/P-16:0); PE(18:4(6Z,9Z,12Z,15Z)/P-18:0); PE(18:4(6Z,9Z,12Z,15Z)/P-18:1(11Z)); PE(18:4(6Z,9Z,12Z,15Z)/P-18:1(9Z)); PE(20:0/14:0); PE(20:0/14:1(9Z)); PE(20:0/15:0); PE(20:0/16:0); PE(20:0/16:1(9Z)); PE(20:0/18:0); PE(20:0/18:1(11Z)); PE(20:0/18:1(9Z)); PE(20:0/18:2(9Z,12Z)); PE(20:0/18:3(6Z,9Z,12Z)); PE(20:0/18:3(9Z,12Z,15Z)); PE(20:0/18:4(6Z,9Z,12Z,15Z)); PE(20:0/20:0); PE(20:0/20:1(11Z)); PE(20:0/20:2(11Z,14Z)); PE(20:0/20:3(5Z,8Z,11Z)); PE(20:0/20:3(8Z,11Z,14Z)); PE(20:0/20:4(5Z,8Z,11Z,14Z)); PE(20:0/20:4(8Z,11Z,14Z,17Z)); PE(20:0/20:5(5Z,8Z,11Z,14Z,17Z)); PE(20:0/22:0); PE(20:0/22:1(13Z)); PE(20:0/22:2(13Z,16Z)); PE(20:0/22:4(7Z,10Z,13Z,16Z)); PE(20:0/22:5(4Z,7Z,10Z,13Z,16Z)); PE(20:0/22:5(7Z,10Z,13Z,16Z,19Z)); PE(20:0/22:6(4Z,7Z,10Z,13Z,16Z,19Z)); PE(20:0/24:0); PE(20:0/24:1(15Z)); PE(20:0/P-16:0); PE(20:0/P-18:0); PE(20:0/P-18:1(11Z)); PE(20:0/P-18:1(9Z)); PE(20:1(11Z)/14:0); PE(20:1(11Z)/14:1(9Z)); PE(20:1(11Z)/15:0); PE(20:1(11Z)/16:0); PE(20:1(11Z)/16:1(9Z)); PE(20:1(11Z)/18:0); PE(20:1(11Z)/18:1(11Z)); PE(20:1(11Z)/18:1(9Z)); PE(20:1(11Z)/18:2(9Z,12Z)); PE(20:1(11Z)/18:3(6Z,9Z,12Z)); PE(20:1(11Z)/18:3(9Z,12Z,15Z)); PE(20:1(11Z)/18:4(6Z,9Z,12Z,15Z)); PE(20:1(11Z)/20:0); PE(20:1(11Z)/20:1(11Z)); PE(20:1(11Z)/20:2(11Z,14Z)); PE(20:1(11Z)/20:3(5Z,8Z,11Z)); PE(20:1(11Z)/20:3(8Z,11Z,14Z)); PE(20:1(11Z)/20:4(5Z,8Z,11Z,14Z)); PE(20:1(11Z)/20:4(8Z,11Z,14Z,17Z)); PE(20:1(11Z)/20:5(5Z,8Z,11Z,14Z,17Z)); PE(20:1(11Z)/22:0); PE(20:1(11Z)/22:1(13Z)); PE(20:1(11Z)/22:2(13Z,16Z)); PE(20:1(11Z)/22:4(7Z,10Z,13Z,16Z)); PE(20:1(11Z)/22:5(4Z,7Z,10Z,13Z,16Z)); PE(20:1(11Z)/22:5(7Z,10Z,13Z,16Z,19Z)); PE(20:1(11Z)/22:6(4Z,7Z,10Z,13Z,16Z,19Z)); PE(20:1(11Z)/24:0); PE(20:1(11Z)/24:1(15Z)); PE(20:1(11Z)/P-16:0); PE(20:1(11Z)/P-18:0); PE(20:1(11Z)/P-18:1(11Z)); PE(20:1(11Z)/P-18:1(9Z)); PE(20:2(11Z,14Z)/14:0); PE(20:2(11Z,14Z)/14:1(9Z)); PE(20:2(11Z,14Z)/15:0); PE(20:2(11Z,14Z)/16:0); PE(20:2(11Z,14Z)/16:1(9Z)); PE(20:2(11Z,14Z)/18:0); PE(20:2(11Z,14Z)/18:1(11Z)); PE(20:2(11Z,14Z)/18:1(9Z)); PE(20:2(11Z,14Z)/18:2(9Z,12Z)); PE(20:2(11Z,14Z)/18:3(6Z,9Z,12Z)); PE(20:2(11Z,14Z)/18:3(9Z,12Z,15Z)); PE(20:2(11Z,14Z)/18:4(6Z,9Z,12Z,15Z)); PE(20:2(11Z,14Z)/20:0); PE(20:2(11Z,14Z)/20:1(11Z)); PE(20:2(11Z,14Z)/20:2(11Z,14Z)); PE(20:2(11Z,14Z)/20:3(5Z,8Z,11Z)); PE(20:2(11Z,14Z)/20:3(8Z,11Z,14Z)); PE(20:2(11Z,14Z)/20:4(5Z,8Z,11Z,14Z)); PE(20:2(11Z,14Z)/20:4(8Z,11Z,14Z,17Z)); PE(20:2(11Z,14Z)/20:5(5Z,8Z,11Z,14Z,17Z)); PE(20:2(11Z,14Z)/22:0); PE(20:2(11Z,14Z)/22:1(13Z)); PE(20:2(11Z,14Z)/22:2(13Z,16Z)); PE(20:2(11Z,14Z)/22:4(7Z,10Z,13Z,16Z)); PE(20:2(11Z,14Z)/22:5(4Z,7Z,10Z,13Z,16Z)); PE(20:2(11Z,14Z)/22:5(7Z,10Z,13Z,16Z,19Z)); PE(20:2(11Z,14Z)/22:6(4Z,7Z,10Z,13Z,16Z,19Z)); PE(20:2(11Z,14Z)/24:0); PE(20:2(11Z,14Z)/24:1(15Z)); PE(20:2(11Z,14Z)/P-16:0); PE(20:2(11Z,14Z)/P-18:0); PE(20:2(11Z,14Z)/P-18:1(11Z)); PE(20:2(11Z,14Z)/P-18:1(9Z)); PE(20:3(5Z,8Z,11Z)/14:0); PE(20:3(5Z,8Z,11Z)/14:1(9Z)); PE(20:3(5Z,8Z,11Z)/15:0); PE(20:3(5Z,8Z,11Z)/16:0); PE(20:3(5Z,8Z,11Z)/16:1(9Z)); PE(20:3(5Z,8Z,11Z)/18:0); PE(20:3(5Z,8Z,11Z)/18:1(11Z)); PE(20:3(5Z,8Z,11Z)/18:1(9Z)); PE(20:3(5Z,8Z,11Z)/18:2(9Z,12Z)); PE(20:3(5Z,8Z,11Z)/18:3(6Z,9Z,12Z)); PE(20:3(5Z,8Z,11Z)/18:3(9Z,12Z,15Z)); PE(20:3(5Z,8Z,11Z)/18:4(6Z,9Z,12Z,15Z)); PE(20:3(5Z,8Z,11Z)/20:0); PE(20:3(5Z,8Z,11Z)/20:1(11Z)); PE(20:3(5Z,8Z,11Z)/20:2(11Z,14Z)); PE(20:3(5Z,8Z,11Z)/20:3(5Z,8Z,11Z)); PE(20:3(5Z,8Z,11Z)/20:3(8Z,11Z,14Z)); PE(20:3(5Z,8Z,11Z)/20:4(5Z,8Z,11Z,14Z)); PE(20:3(5Z,8Z,11Z)/20:4(8Z,11Z,14Z,17Z)); PE(20:3(5Z,8Z,11Z)/20:5(5Z,8Z,11Z,14Z,17Z)); PE(20:3(5Z,8Z,11Z)/22:0); PE(20:3(5Z,8Z,11Z)/22:1(13Z)); PE(20:3(5Z,8Z,11Z)/22:2(13Z,16Z)); PE(20:3(5Z,8Z,11Z)/22:4(7Z,10Z,13Z,16Z)); PE(20:3(5Z,8Z,11Z)/22:5(4Z,7Z,10Z,13Z,16Z)); PE(20:3(5Z,8Z,11Z)/22:5(7Z,10Z,13Z,16Z,19Z)); PE(20:3(5Z,8Z,11Z)/22:6(4Z,7Z,10Z,13Z,16Z,19Z)); PE(20:3(5Z,8Z,11Z)/24:0); PE(20:3(5Z,8Z,11Z)/24:1(15Z)); PE(20:3(5Z,8Z,11Z)/P-16:0); PE(20:3(5Z,8Z,11Z)/P-18:0); PE(20:3(5Z,8Z,11Z)/P-18:1(11Z)); PE(20:3(5Z,8Z,11Z)/P-18:1(9Z)); PE(20:3(8Z,11Z,14Z)/14:0); PE(20:3(8Z,11Z,14Z)/14:1(9Z)); PE(20:3(8Z,11Z,14Z)/15:0); PE(20:3(8Z,11Z,14Z)/16:0); PE(20:3(8Z,11Z,14Z)/16:1(9Z)); PE(20:3(8Z,11Z,14Z)/18:0); PE(20:3(8Z,11Z,14Z)/18:1(11Z)); PE(20:3(8Z,11Z,14Z)/18:1(9Z)); PE(20:3(8Z,11Z,14Z)/18:2(9Z,12Z)); PE(20:3(8Z,11Z,14Z)/18:3(6Z,9Z,12Z)); PE(20:3(8Z,11Z,14Z)/18:3(9Z,12Z,15Z)); PE(20:3(8Z,11Z,14Z)/18:4(6Z,9Z,12Z,15Z)); PE(20:3(8Z,11Z,14Z)/20:0); PE(20:3(8Z,11Z,14Z)/20:1(11Z)); PE(20:3(8Z,11Z,14Z)/20:2(11Z,14Z)); PE(20:3(8Z,11Z,14Z)/20:3(5Z,8Z,11Z)); PE(20:3(8Z,11Z,14Z)/20:3(8Z,11Z,14Z)); PE(20:3(8Z,11Z,14Z)/20:4(5Z,8Z,11Z,14Z)); PE(20:3(8Z,11Z,14Z)/20:4(8Z,11Z,14Z,17Z)); PE(20:3(8Z,11Z,14Z)/20:5(5Z,8Z,11Z,14Z,17Z)); PE(20:3(8Z,11Z,14Z)/22:0); PE(20:3(8Z,11Z,14Z)/22:1(13Z)); PE(20:3(8Z,11Z,14Z)/22:2(13Z,16Z)); PE(20:3(8Z,11Z,14Z)/22:4(7Z,10Z,13Z,16Z)); PE(20:3(8Z,11Z,14Z)/22:5(4Z,7Z,10Z,13Z,16Z)); PE(20:3(8Z,11Z,14Z)/22:5(7Z,10Z,13Z,16Z,19Z)); PE(20:3(8Z,11Z,14Z)/22:6(4Z,7Z,10Z,13Z,16Z,19Z)); PE(20:3(8Z,11Z,14Z)/24:0); PE(20:3(8Z,11Z,14Z)/24:1(15Z)); PE(20:3(8Z,11Z,14Z)/P-16:0); PE(20:3(8Z,11Z,14Z)/P-18:0); PE(20:3(8Z,11Z,14Z)/P-18:1(11Z)); PE(20:3(8Z,11Z,14Z)/P-18:1(9Z)); PE(20:4(5Z,8Z,11Z,14Z)/14:0); PE(20:4(5Z,8Z,11Z,14Z)/14:1(9Z)); PE(20:4(5Z,8Z,11Z,14Z)/15:0); PE(20:4(5Z,8Z,11Z,14Z)/16:0); PE(20:4(5Z,8Z,11Z,14Z)/16:1(9Z)); PE(20:4(5Z,8Z,11Z,14Z)/18:0); PE(20:4(5Z,8Z,11Z,14Z)/18:1(11Z)); PE(20:4(5Z,8Z,11Z,14Z)/18:1(9Z)); PE(20:4(5Z,8Z,11Z,14Z)/18:2(9Z,12Z)); PE(20:4(5Z,8Z,11Z,14Z)/18:3(6Z,9Z,12Z)); PE(20:4(5Z,8Z,11Z,14Z)/18:3(9Z,12Z,15Z)); PE(20:4(5Z,8Z,11Z,14Z)/18:4(6Z,9Z,12Z,15Z)); PE(20:4(5Z,8Z,11Z,14Z)/20:0); PE(20:4(5Z,8Z,11Z,14Z)/20:1(11Z)); PE(20:4(5Z,8Z,11Z,14Z)/20:2(11Z,14Z)); PE(20:4(5Z,8Z,11Z,14Z)/20:3(5Z,8Z,11Z)); PE(20:4(5Z,8Z,11Z,14Z)/20:3(8Z,11Z,14Z)); PE(20:4(5Z,8Z,11Z,14Z)/20:4(5Z,8Z,11Z,14Z)); PE(20:4(5Z,8Z,11Z,14Z)/20:4(8Z,11Z,14Z,17Z)); PE(20:4(5Z,8Z,11Z,14Z)/20:5(5Z,8Z,11Z,14Z,17Z)); PE(20:4(5Z,8Z,11Z,14Z)/22:0); PE(20:4(5Z,8Z,11Z,14Z)/22:1(13Z)); PE(20:4(5Z,8Z,11Z,14Z)/22:2(13Z,16Z)); PE(20:4(5Z,8Z,11Z,14Z)/22:4(7Z,10Z,13Z,16Z)); PE(20:4(5Z,8Z,11Z,14Z)/22:5(4Z,7Z,10Z,13Z,16Z)); PE(20:4(5Z,8Z,11Z,14Z)/22:5(7Z,10Z,13Z,16Z,19Z)); PE(20:4(5Z,8Z,11Z,14Z)/22:6(4Z,7Z,10Z,13Z,16Z,19Z)); PE(20:4(5Z,8Z,11Z,14Z)/24:0); PE(20:4(5Z,8Z,11Z,14Z)/24:1(15Z)); PE(20:4(5Z,8Z,11Z,14Z)/P-16:0); PE(20:4(5Z,8Z,11Z,14Z)/P-18:0); PE(20:4(5Z,8Z,11Z,14Z)/P-18:1(11Z)); PE(20:4(5Z,8Z,11Z,14Z)/P-18:1(9Z)); PE(20:4(8Z,11Z,14Z,17Z)/14:0); PE(20:4(8Z,11Z,14Z,17Z)/14:1(9Z)); PE(20:4(8Z,11Z,14Z,17Z)/15:0); PE(20:4(8Z,11Z,14Z,17Z)/16:0); PE(20:4(8Z,11Z,14Z,17Z)/16:1(9Z)); PE(20:4(8Z,11Z,14Z,17Z)/18:0); PE(20:4(8Z,11Z,14Z,17Z)/18:1(11Z)); PE(20:4(8Z,11Z,14Z,17Z)/18:1(9Z)); PE(20:4(8Z,11Z,14Z,17Z)/18:2(9Z,12Z)); PE(20:4(8Z,11Z,14Z,17Z)/18:3(6Z,9Z,12Z)); PE(20:4(8Z,11Z,14Z,17Z)/18:3(9Z,12Z,15Z)); PE(20:4(8Z,11Z,14Z,17Z)/18:4(6Z,9Z,12Z,15Z)); PE(20:4(8Z,11Z,14Z,17Z)/20:0); PE(20:4(8Z,11Z,14Z,17Z)/20:1(11Z)); PE(20:4(8Z,11Z,14Z,17Z)/20:2(11Z,14Z)); PE(20:4(8Z,11Z,14Z,17Z)/20:3(5Z,8Z,11Z)); PE(20:4(8Z,11Z,14Z,17Z)/20:3(8Z,11Z,14Z)); PE(20:4(8Z,11Z,14Z,17Z)/20:4(5Z,8Z,11Z,14Z)); PE(20:4(8Z,11Z,14Z,17Z)/20:4(8Z,11Z,14Z,17Z)); PE(20:4(8Z,11Z,14Z,17Z)/20:5(5Z,8Z,11Z,14Z,17Z)); PE(20:4(8Z,11Z,14Z,17Z)/22:0); PE(20:4(8Z,11Z,14Z,17Z)/22:1(13Z)); PE(20:4(8Z,11Z,14Z,17Z)/22:2(13Z,16Z)); PE(20:4(8Z,11Z,14Z,17Z)/22:4(7Z,10Z,13Z,16Z)); PE(20:4(8Z,11Z,14Z,17Z)/22:5(4Z,7Z,10Z,13Z,16Z)); PE(20:4(8Z,11Z,14Z,17Z)/22:5(7Z,10Z,13Z,16Z,19Z)); PE(20:4(8Z,11Z,14Z,17Z)/22:6(4Z,7Z,10Z,13Z,16Z,19Z)); PE(20:4(8Z,11Z,14Z,17Z)/24:0); PE(20:4(8Z,11Z,14Z,17Z)/24:1(15Z)); PE(20:4(8Z,11Z,14Z,17Z)/P-16:0); PE(20:4(8Z,11Z,14Z,17Z)/P-18:0); PE(20:4(8Z,11Z,14Z,17Z)/P-18:1(11Z)); PE(20:4(8Z,11Z,14Z,17Z)/P-18:1(9Z)); PE(20:5(5Z,8Z,11Z,14Z,17Z)/14:0); PE(20:5(5Z,8Z,11Z,14Z,17Z)/14:1(9Z)); PE(20:5(5Z,8Z,11Z,14Z,17Z)/15:0); PE(20:5(5Z,8Z,11Z,14Z,17Z)/16:0); PE(20:5(5Z,8Z,11Z,14Z,17Z)/16:1(9Z)); PE(20:5(5Z,8Z,11Z,14Z,17Z)/18:0); PE(20:5(5Z,8Z,11Z,14Z,17Z)/18:1(11Z)); PE(20:5(5Z,8Z,11Z,14Z,17Z)/18:1(9Z)); PE(20:5(5Z,8Z,11Z,14Z,17Z)/18:2(9Z,12Z)); PE(20:5(5Z,8Z,11Z,14Z,17Z)/18:3(6Z,9Z,12Z)); PE(20:5(5Z,8Z,11Z,14Z,17Z)/18:3(9Z,12Z,15Z)); PE(20:5(5Z,8Z,11Z,14Z,17Z)/18:4(6Z,9Z,12Z,15Z)); PE(20:5(5Z,8Z,11Z,14Z,17Z)/20:0); PE(20:5(5Z,8Z,11Z,14Z,17Z)/20:1(11Z)); PE(20:5(5Z,8Z,11Z,14Z,17Z)/20:2(11Z,14Z)); PE(20:5(5Z,8Z,11Z,14Z,17Z)/20:3(5Z,8Z,11Z)); PE(20:5(5Z,8Z,11Z,14Z,17Z)/20:3(8Z,11Z,14Z)); PE(20:5(5Z,8Z,11Z,14Z,17Z)/20:4(5Z,8Z,11Z,14Z)); PE(20:5(5Z,8Z,11Z,14Z,17Z)/20:4(8Z,11Z,14Z,17Z)); PE(20:5(5Z,8Z,11Z,14Z,17Z)/20:5(5Z,8Z,11Z,14Z,17Z)); PE(20:5(5Z,8Z,11Z,14Z,17Z)/22:0); PE(20:5(5Z,8Z,11Z,14Z,17Z)/22:1(13Z)); PE(20:5(5Z,8Z,11Z,14Z,17Z)/22:2(13Z,16Z)); PE(20:5(5Z,8Z,11Z,14Z,17Z)/22:4(7Z,10Z,13Z,16Z)); PE(20:5(5Z,8Z,11Z,14Z,17Z)/22:5(4Z,7Z,10Z,13Z,16Z)); PE(20:5(5Z,8Z,11Z,14Z,17Z)/22:5(7Z,10Z,13Z,16Z,19Z)); PE(20:5(5Z,8Z,11Z,14Z,17Z)/22:6(4Z,7Z,10Z,13Z,16Z,19Z)); PE(20:5(5Z,8Z,11Z,14Z,17Z)/24:0); PE(20:5(5Z,8Z,11Z,14Z,17Z)/24:1(15Z)); PE(20:5(5Z,8Z,11Z,14Z,17Z)/P-16:0); PE(20:5(5Z,8Z,11Z,14Z,17Z)/P-18:0); PE(20:5(5Z,8Z,11Z,14Z,17Z)/P-18:1(11Z)); PE(20:5(5Z,8Z,11Z,14Z,17Z)/P-18:1(9Z)); PE(22:0/14:0); PE(22:0/14:1(9Z)); PE(22:0/15:0); PE(22:0/16:0); PE(22:0/16:1(9Z)); PE(22:0/18:0); PE(22:0/18:1(11Z)); PE(22:0/18:1(9Z)); PE(22:0/18:2(9Z,12Z)); PE(22:0/18:3(6Z,9Z,12Z)); PE(22:0/18:3(9Z,12Z,15Z)); PE(22:0/18:4(6Z,9Z,12Z,15Z)); PE(22:0/20:0); PE(22:0/20:1(11Z)); PE(22:0/20:2(11Z,14Z)); PE(22:0/20:3(5Z,8Z,11Z)); PE(22:0/20:3(8Z,11Z,14Z)); PE(22:0/20:4(5Z,8Z,11Z,14Z)); PE(22:0/20:4(8Z,11Z,14Z,17Z)); PE(22:0/20:5(5Z,8Z,11Z,14Z,17Z)); PE(22:0/22:0); PE(22:0/22:1(13Z)); PE(22:0/22:2(13Z,16Z)); PE(22:0/22:4(7Z,10Z,13Z,16Z)); PE(22:0/22:5(4Z,7Z,10Z,13Z,16Z)); PE(22:0/22:5(7Z,10Z,13Z,16Z,19Z)); PE(22:0/22:6(4Z,7Z,10Z,13Z,16Z,19Z)); PE(22:0/24:0); PE(22:0/24:1(15Z)); PE(22:0/P-16:0); PE(22:0/P-18:0); PE(22:0/P-18:1(11Z)); PE(22:0/P-18:1(9Z)); PE(22:1(13Z)/14:0); PE(22:1(13Z)/14:1(9Z)); PE(22:1(13Z)/15:0); PE(22:1(13Z)/16:0); PE(22:1(13Z)/16:1(9Z)); PE(22:1(13Z)/18:0); PE(22:1(13Z)/18:1(11Z)); PE(22:1(13Z)/18:1(9Z)); PE(22:1(13Z)/18:2(9Z,12Z)); PE(22:1(13Z)/18:3(6Z,9Z,12Z)); PE(22:1(13Z)/18:3(9Z,12Z,15Z)); PE(22:1(13Z)/18:4(6Z,9Z,12Z,15Z)); PE(22:1(13Z)/20:0); PE(22:1(13Z)/20:1(11Z)); PE(22:1(13Z)/20:2(11Z,14Z)); PE(22:1(13Z)/20:3(5Z,8Z,11Z)); PE(22:1(13Z)/20:3(8Z,11Z,14Z)); PE(22:1(13Z)/20:4(5Z,8Z,11Z,14Z)); PE(22:1(13Z)/20:4(8Z,11Z,14Z,17Z)); PE(22:1(13Z)/20:5(5Z,8Z,11Z,14Z,17Z)); PE(22:1(13Z)/22:0); PE(22:1(13Z)/22:1(13Z)); PE(22:1(13Z)/22:2(13Z,16Z)); PE(22:1(13Z)/22:4(7Z,10Z,13Z,16Z)); PE(22:1(13Z)/22:5(4Z,7Z,10Z,13Z,16Z)); PE(22:1(13Z)/22:5(7Z,10Z,13Z,16Z,19Z)); PE(22:1(13Z)/22:6(4Z,7Z,10Z,13Z,16Z,19Z)); PE(22:1(13Z)/24:0); PE(22:1(13Z)/24:1(15Z)); PE(22:1(13Z)/P-16:0); PE(22:1(13Z)/P-18:0); PE(22:1(13Z)/P-18:1(11Z)); PE(22:1(13Z)/P-18:1(9Z)); PE(22:2(13Z,16Z)/14:0); PE(22:2(13Z,16Z)/14:1(9Z)); PE(22:2(13Z,16Z)/15:0); PE(22:2(13Z,16Z)/16:0); PE(22:2(13Z,16Z)/16:1(9Z)); PE(22:2(13Z,16Z)/18:0); PE(22:2(13Z,16Z)/18:1(11Z)); PE(22:2(13Z,16Z)/18:1(9Z)); PE(22:2(13Z,16Z)/18:2(9Z,12Z)); PE(22:2(13Z,16Z)/18:3(6Z,9Z,12Z)); PE(22:2(13Z,16Z)/18:3(9Z,12Z,15Z)); PE(22:2(13Z,16Z)/18:4(6Z,9Z,12Z,15Z)); PE(22:2(13Z,16Z)/20:0); PE(22:2(13Z,16Z)/20:1(11Z)); PE(22:2(13Z,16Z)/20:2(11Z,14Z)); PE(22:2(13Z,16Z)/20:3(5Z,8Z,11Z)); PE(22:2(13Z,16Z)/20:3(8Z,11Z,14Z)); PE(22:2(13Z,16Z)/20:4(5Z,8Z,11Z,14Z)); PE(22:2(13Z,16Z)/20:4(8Z,11Z,14Z,17Z)); PE(22:2(13Z,16Z)/20:5(5Z,8Z,11Z,14Z,17Z)); PE(22:2(13Z,16Z)/22:0); PE(22:2(13Z,16Z)/22:1(13Z)); PE(22:2(13Z,16Z)/22:2(13Z,16Z)); PE(22:2(13Z,16Z)/22:4(7Z,10Z,13Z,16Z)); PE(22:2(13Z,16Z)/22:5(4Z,7Z,10Z,13Z,16Z)); PE(22:2(13Z,16Z)/22:5(7Z,10Z,13Z,16Z,19Z)); PE(22:2(13Z,16Z)/22:6(4Z,7Z,10Z,13Z,16Z,19Z)); PE(22:2(13Z,16Z)/24:0); PE(22:2(13Z,16Z)/24:1(15Z)); PE(22:2(13Z,16Z)/P-16:0); PE(22:2(13Z,16Z)/P-18:0); PE(22:2(13Z,16Z)/P-18:1(11Z)); PE(22:2(13Z,16Z)/P-18:1(9Z)); PE(22:4(7Z,10Z,13Z,16Z)/14:0); PE(22:4(7Z,10Z,13Z,16Z)/14:1(9Z)); PE(22:4(7Z,10Z,13Z,16Z)/15:0); PE(22:4(7Z,10Z,13Z,16Z)/16:0); PE(22:4(7Z,10Z,13Z,16Z)/16:1(9Z)); PE(22:4(7Z,10Z,13Z,16Z)/18:0); PE(22:4(7Z,10Z,13Z,16Z)/18:1(11Z)); PE(22:4(7Z,10Z,13Z,16Z)/18:1(9Z)); PE(22:4(7Z,10Z,13Z,16Z)/18:2(9Z,12Z)); PE(22:4(7Z,10Z,13Z,16Z)/18:3(6Z,9Z,12Z)); PE(22:4(7Z,10Z,13Z,16Z)/18:3(9Z,12Z,15Z)); PE(22:4(7Z,10Z,13Z,16Z)/18:4(6Z,9Z,12Z,15Z)); PE(22:4(7Z,10Z,13Z,16Z)/20:0); PE(22:4(7Z,10Z,13Z,16Z)/20:1(11Z)); PE(22:4(7Z,10Z,13Z,16Z)/20:2(11Z,14Z)); PE(22:4(7Z,10Z,13Z,16Z)/20:3(5Z,8Z,11Z)); PE(22:4(7Z,10Z,13Z,16Z)/20:4(5Z,8Z,11Z,14Z)); PE(22:4(7Z,10Z,13Z,16Z)/20:4(8Z,11Z,14Z,17Z)); PE(22:4(7Z,10Z,13Z,16Z)/20:5(5Z,8Z,11Z,14Z,17Z)); PE(22:4(7Z,10Z,13Z,16Z)/22:0); PE(22:4(7Z,10Z,13Z,16Z)/22:1(13Z)); PE(22:4(7Z,10Z,13Z,16Z)/22:2(13Z,16Z)); PE(22:4(7Z,10Z,13Z,16Z)/22:4(7Z,10Z,13Z,16Z)); PE(22:4(7Z,10Z,13Z,16Z)/22:5(4Z,7Z,10Z,13Z,16Z)); PE(22:4(7Z,10Z,13Z,16Z)/22:5(7Z,10Z,13Z,16Z,19Z)); PE(22:4(7Z,10Z,13Z,16Z)/22:6(4Z,7Z,10Z,13Z,16Z,19Z)); PE(22:4(7Z,10Z,13Z,16Z)/24:0); PE(22:4(7Z,10Z,13Z,16Z)/24:1(15Z)); PE(22:4(7Z,10Z,13Z,16Z)/20:3(8Z,11Z,14Z)); PE(22:4(7Z,10Z,13Z,16Z)/P-16:0); PE(22:4(7Z,10Z,13Z,16Z)/P-18:0); PE(22:4(7Z,10Z,13Z,16Z)/P-18:1(11Z)); PE(22:4(7Z,10Z,13Z,16Z)/P-18:1(9Z)); PE(22:5(4Z,7Z,10Z,13Z,16Z)/14:0); PE(22:5(4Z,7Z,10Z,13Z,16Z)/14:1(9Z)); PE(22:5(4Z,7Z,10Z,13Z,16Z)/15:0); PE(22:5(4Z,7Z,10Z,13Z,16Z)/16:0); PE(22:5(4Z,7Z,10Z,13Z,16Z)/16:1(9Z)); PE(22:5(4Z,7Z,10Z,13Z,16Z)/18:0); PE(22:5(4Z,7Z,10Z,13Z,16Z)/18:1(11Z)); PE(22:5(4Z,7Z,10Z,13Z,16Z)/18:1(9Z)); PE(22:5(4Z,7Z,10Z,13Z,16Z)/18:2(9Z,12Z)); PE(22:5(4Z,7Z,10Z,13Z,16Z)/18:3(6Z,9Z,12Z)); PE(22:5(4Z,7Z,10Z,13Z,16Z)/18:3(9Z,12Z,15Z)); PE(22:5(4Z,7Z,10Z,13Z,16Z)/18:4(6Z,9Z,12Z,15Z)); PE(22:5(4Z,7Z,10Z,13Z,16Z)/20:0); PE(22:5(4Z,7Z,10Z,13Z,16Z)/20:1(11Z)); PE(22:5(4Z,7Z,10Z,13Z,16Z)/20:2(11Z,14Z)); PE(22:5(4Z,7Z,10Z,13Z,16Z)/20:3(5Z,8Z,11Z)); PE(22:5(4Z,7Z,10Z,13Z,16Z)/20:3(8Z,11Z,14Z)); PE(22:5(4Z,7Z,10Z,13Z,16Z)/20:4(5Z,8Z,11Z,14Z)); PE(22:5(4Z,7Z,10Z,13Z,16Z)/20:4(8Z,11Z,14Z,17Z)); PE(22:5(4Z,7Z,10Z,13Z,16Z)/20:5(5Z,8Z,11Z,14Z,17Z)); PE(22:5(4Z,7Z,10Z,13Z,16Z)/22:0); PE(22:5(4Z,7Z,10Z,13Z,16Z)/22:1(13Z)); PE(22:5(4Z,7Z,10Z,13Z,16Z)/22:2(13Z,16Z)); PE(22:5(4Z,7Z,10Z,13Z,16Z)/22:4(7Z,10Z,13Z,16Z)); PE(22:5(4Z,7Z,10Z,13Z,16Z)/22:5(4Z,7Z,10Z,13Z,16Z)); PE(22:5(4Z,7Z,10Z,13Z,16Z)/22:5(7Z,10Z,13Z,16Z,19Z)); PE(22:5(4Z,7Z,10Z,13Z,16Z)/22:6(4Z,7Z,10Z,13Z,16Z,19Z)); PE(22:5(4Z,7Z,10Z,13Z,16Z)/24:0); PE(22:5(4Z,7Z,10Z,13Z,16Z)/24:1(15Z)); PE(22:5(4Z,7Z,10Z,13Z,16Z)/P-16:0); PE(22:5(4Z,7Z,10Z,13Z,16Z)/P-18:0); PE(22:5(4Z,7Z,10Z,13Z,16Z)/P-18:1(11Z)); PE(22:5(4Z,7Z,10Z,13Z,16Z)/P-18:1(9Z)); PE(22:5(7Z,10Z,13Z,16Z,19Z)/14:0); PE(22:5(7Z,10Z,13Z,16Z,19Z)/14:1(9Z)); PE(22:5(7Z,10Z,13Z,16Z,19Z)/15:0); PE(22:5(7Z,10Z,13Z,16Z,19Z)/16:0); PE(22:5(7Z,10Z,13Z,16Z,19Z)/16:1(9Z)); PE(22:5(7Z,10Z,13Z,16Z,19Z)/18:0); PE(22:5(7Z,10Z,13Z,16Z,19Z)/18:1(11Z)); PE(22:5(7Z,10Z,13Z,16Z,19Z)/18:1(9Z)); PE(22:5(7Z,10Z,13Z,16Z,19Z)/18:2(9Z,12Z)); PE(22:5(7Z,10Z,13Z,16Z,19Z)/18:3(6Z,9Z,12Z)); PE(22:5(7Z,10Z,13Z,16Z,19Z)/18:3(9Z,12Z,15Z)); PE(22:5(7Z,10Z,13Z,16Z,19Z)/18:4(6Z,9Z,12Z,15Z)); PE(22:5(7Z,10Z,13Z,16Z,19Z)/20:0); PE(22:5(7Z,10Z,13Z,16Z,19Z)/20:1(11Z)); PE(22:5(7Z,10Z,13Z,16Z,19Z)/20:2(11Z,14Z)); PE(22:5(7Z,10Z,13Z,16Z,19Z)/20:3(5Z,8Z,11Z)); PE(22:5(7Z,10Z,13Z,16Z,19Z)/20:3(8Z,11Z,14Z)); PE(22:5(7Z,10Z,13Z,16Z,19Z)/20:4(5Z,8Z,11Z,14Z)); PE(22:5(7Z,10Z,13Z,16Z,19Z)/20:4(8Z,11Z,14Z,17Z)); PE(22:5(7Z,10Z,13Z,16Z,19Z)/20:5(5Z,8Z,11Z,14Z,17Z)); PE(22:5(7Z,10Z,13Z,16Z,19Z)/22:0); PE(22:5(7Z,10Z,13Z,16Z,19Z)/22:1(13Z)); PE(22:5(7Z,10Z,13Z,16Z,19Z)/22:2(13Z,16Z)); PE(22:5(7Z,10Z,13Z,16Z,19Z)/22:4(7Z,10Z,13Z,16Z)); PE(22:5(7Z,10Z,13Z,16Z,19Z)/22:5(4Z,7Z,10Z,13Z,16Z)); PE(22:5(7Z,10Z,13Z,16Z,19Z)/22:5(7Z,10Z,13Z,16Z,19Z)); PE(22:5(7Z,10Z,13Z,16Z,19Z)/22:6(4Z,7Z,10Z,13Z,16Z,19Z)); PE(22:5(7Z,10Z,13Z,16Z,19Z)/24:0); PE(22:5(7Z,10Z,13Z,16Z,19Z)/24:1(15Z)); PE(22:5(7Z,10Z,13Z,16Z,19Z)/P-16:0); PE(22:5(7Z,10Z,13Z,16Z,19Z)/P-18:0); PE(22:5(7Z,10Z,13Z,16Z,19Z)/P-18:1(11Z)); PE(22:5(7Z,10Z,13Z,16Z,19Z)/P-18:1(9Z)); PE(22:6(4Z,7Z,10Z,13Z,16Z,19Z)/14:0); PE(22:6(4Z,7Z,10Z,13Z,16Z,19Z)/14:1(9Z)); PE(22:6(4Z,7Z,10Z,13Z,16Z,19Z)/15:0); PE(22:6(4Z,7Z,10Z,13Z,16Z,19Z)/16:0); PE(22:6(4Z,7Z,10Z,13Z,16Z,19Z)/16:1(9Z)); PE(22:6(4Z,7Z,10Z,13Z,16Z,19Z)/18:0); PE(22:6(4Z,7Z,10Z,13Z,16Z,19Z)/18:1(11Z)); PE(22:6(4Z,7Z,10Z,13Z,16Z,19Z)/18:1(9Z)); PE(22:6(4Z,7Z,10Z,13Z,16Z,19Z)/18:2(9Z,12Z)); PE(22:6(4Z,7Z,10Z,13Z,16Z,19Z)/18:3(6Z,9Z,12Z)); PE(22:6(4Z,7Z,10Z,13Z,16Z,19Z)/18:3(9Z,12Z,15Z)); PE(22:6(4Z,7Z,10Z,13Z,16Z,19Z)/18:4(6Z,9Z,12Z,15Z)); PE(22:6(4Z,7Z,10Z,13Z,16Z,19Z)/20:0); PE(22:6(4Z,7Z,10Z,13Z,16Z,19Z)/20:1(11Z)); PE(22:6(4Z,7Z,10Z,13Z,16Z,19Z)/20:2(11Z,14Z)); PE(22:6(4Z,7Z,10Z,13Z,16Z,19Z)/20:3(5Z,8Z,11Z)); PE(22:6(4Z,7Z,10Z,13Z,16Z,19Z)/20:3(8Z,11Z,14Z)); PE(22:6(4Z,7Z,10Z,13Z,16Z,19Z)/20:4(5Z,8Z,11Z,14Z)); PE(22:6(4Z,7Z,10Z,13Z,16Z,19Z)/20:4(8Z,11Z,14Z,17Z)); PE(22:6(4Z,7Z,10Z,13Z,16Z,19Z)/20:5(5Z,8Z,11Z,14Z,17Z)); PE(22:6(4Z,7Z,10Z,13Z,16Z,19Z)/22:0); PE(22:6(4Z,7Z,10Z,13Z,16Z,19Z)/22:1(13Z)); PE(22:6(4Z,7Z,10Z,13Z,16Z,19Z)/22:2(13Z,16Z)); PE(22:6(4Z,7Z,10Z,13Z,16Z,19Z)/22:4(7Z,10Z,13Z,16Z)); PE(22:6(4Z,7Z,10Z,13Z,16Z,19Z)/22:5(4Z,7Z,10Z,13Z,16Z)); PE(22:6(4Z,7Z,10Z,13Z,16Z,19Z)/22:5(7Z,10Z,13Z,16Z,19Z)); PE(22:6(4Z,7Z,10Z,13Z,16Z,19Z)/22:6(4Z,7Z,10Z,13Z,16Z,19Z)); PE(22:6(4Z,7Z,10Z,13Z,16Z,19Z)/24:0); PE(22:6(4Z,7Z,10Z,13Z,16Z,19Z)/24:1(15Z)); PE(22:6(4Z,7Z,10Z,13Z,16Z,19Z)/P-16:0); PE(22:6(4Z,7Z,10Z,13Z,16Z,19Z)/P-18:0); PE(22:6(4Z,7Z,10Z,13Z,16Z,19Z)/P-18:1(11Z)); PE(22:6(4Z,7Z,10Z,13Z,16Z,19Z)/P-18:1(9Z)); PE(24:0/14:0); PE(24:0/14:1(9Z)); PE(24:0/15:0); PE(24:0/16:0); PE(24:0/16:1(9Z)); PE(24:0/18:0); PE(24:0/18:1(11Z)); PE(24:0/18:1(9Z)); PE(24:0/18:2(9Z,12Z)); PE(24:0/18:3(6Z,9Z,12Z)); PE(24:0/18:3(9Z,12Z,15Z)); PE(24:0/18:4(6Z,9Z,12Z,15Z)); PE(24:0/20:0); PE(24:0/20:1(11Z)); PE(24:0/20:2(11Z,14Z)); PE(24:0/20:3(5Z,8Z,11Z)); PE(24:0/20:3(8Z,11Z,14Z)); PE(24:0/20:4(5Z,8Z,11Z,14Z)); PE(24:0/20:4(8Z,11Z,14Z,17Z)); PE(24:0/20:5(5Z,8Z,11Z,14Z,17Z)); PE(24:0/22:0); PE(24:0/22:1(13Z)); PE(24:0/22:2(13Z,16Z)); PE(24:0/22:4(7Z,10Z,13Z,16Z)); PE(24:0/22:5(4Z,7Z,10Z,13Z,16Z)); PE(24:0/22:5(7Z,10Z,13Z,16Z,19Z)); PE(24:0/22:6(4Z,7Z,10Z,13Z,16Z,19Z)); PE(24:0/24:0); PE(24:0/24:1(15Z)); PE(24:0/P-16:0); PE(24:0/P-18:0); PE(24:0/P-18:1(11Z)); PE(24:0/P-18:1(9Z)); PE(24:1(15Z)/14:0); PE(24:1(15Z)/14:1(9Z)); PE(24:1(15Z)/15:0); PE(24:1(15Z)/16:0); PE(24:1(15Z)/16:1(9Z)); PE(24:1(15Z)/18:0); PE(24:1(15Z)/18:1(11Z)); PE(24:1(15Z)/18:1(9Z)); PE(24:1(15Z)/18:2(9Z,12Z)); PE(24:1(15Z)/18:3(6Z,9Z,12Z)); PE(24:1(15Z)/18:3(9Z,12Z,15Z)); PE(24:1(15Z)/18:4(6Z,9Z,12Z,15Z)); PE(24:1(15Z)/20:0); PE(24:1(15Z)/20:1(11Z)); PE(24:1(15Z)/20:2(11Z,14Z)); PE(24:1(15Z)/20:3(5Z,8Z,11Z)); PE(24:1(15Z)/20:3(8Z,11Z,14Z)); PE(24:1(15Z)/20:4(5Z,8Z,11Z,14Z)); PE(24:1(15Z)/20:4(8Z,11Z,14Z,17Z)); PE(24:1(15Z)/20:5(5Z,8Z,11Z,14Z,17Z)); PE(24:1(15Z)/22:0); PE(24:1(15Z)/22:1(13Z)); PE(24:1(15Z)/22:2(13Z,16Z)); PE(24:1(15Z)/22:4(7Z,10Z,13Z,16Z)); PE(24:1(15Z)/22:5(4Z,7Z,10Z,13Z,16Z)); PE(24:1(15Z)/22:5(7Z,10Z,13Z,16Z,19Z)); PE(24:1(15Z)/22:6(4Z,7Z,10Z,13Z,16Z,19Z)); PE(24:1(15Z)/24:0); PE(24:1(15Z)/24:1(15Z)); PE(24:1(15Z)/P-16:0); PE(24:1(15Z)/P-18:0); PE(24:1(15Z)/P-18:1(11Z)); PE(24:1(15Z)/P-18:1(9Z)); LysoPC(14:0/0:0); LysoPC(14:1(9Z)/0:0); LysoPC(15:0/0:0); LysoPC(16:0/0:0); LysoPC(16:1(9Z)/0:0); LysoPC(18:0/0:0); LysoPC(18:1(11Z)/0:0); LysoPC(18:2(9Z,12Z)/0:0); LysoPC(18:3(6Z,9Z,12Z)/0:0); LysoPC(18:3(9Z,12Z,15Z)/0:0); LysoPC(18:4(6Z,9Z,12Z,15Z)/0:0); LysoPC(20:0/0:0); LysoPC(20:1(11Z)/0:0); LysoPC(20:2(11Z,14Z)/0:0); LysoPC(20:3(5Z,8Z,11Z)/0:0); LysoPC(20:3(8Z,11Z,14Z)/0:0); LysoPC(20:4(5Z,8Z,11Z,14Z)/0:0); LysoPC(20:4(8Z,11Z,14Z,17Z)/0:0); LysoPC(20:5(5Z,8Z,11Z,14Z,17Z)/0:0); LysoPC(22:0/0:0); LysoPC(22:1(13Z)/0:0); LysoPC(22:2(13Z,16Z)/0:0); LysoPC(22:4(7Z,10Z,13Z,16Z)/0:0); LysoPC(22:5(4Z,7Z,10Z,13Z,16Z)/0:0); LysoPC(22:5(7Z,10Z,13Z,16Z,19Z)/0:0); LysoPC(22:6(4Z,7Z,10Z,13Z,16Z,19Z)/0:0); LysoPC(24:0/0:0); LysoPC(24:1(15Z)/0:0); LysoPC(P-16:0/0:0); LysoPC(P-18:1(9Z)/0:0); LysoPC(O-18:0/0:0); PE(P-16:0/16:0); PE(P-18:0/20:4(5Z,8Z,11Z,14Z)); PE(P-16:0/22:6(4Z,7Z,10Z,13Z,16Z,19Z)); Quinacrine (PMID 10199854, 10229494, 10449625, 10653606, 11455568); 1-O-Hexadecyl-sn-glycero-3-phosphocholine; PC(14:0/18:1(12Z)-2OH(9,10)); PC(14:0/18:1(12Z)-O(9S,10R)); PC(14:0/18:1(9Z)-O(12,13)); PC(14:0/18:2(10E,12Z)+=O(9)); PC(14:0/18:2(9Z,11E)+=O(13)); PC(14:0/18:3(10,12,15)-OH(9)); PC(14:0/18:3(9,11,15)-OH(13)); PC(14:0/20:3(5Z,11Z,14Z)-O(8,9)); PC(14:0/20:3(5Z,8Z,11Z)-O(14R,15S)); PC(14:0/20:3(5Z,8Z,14Z)-O(11S,12R)); PC(14:0/20:3(6,8,11)-OH(5)); PC(14:0/20:3(8Z,11Z,14Z)-2OH(5,6)); PC(14:0/20:3(8Z,11Z,14Z)-O(5,6)); PC(14:0/20:4(5E,8Z,12Z,14Z)-OH(11R)); PC(14:0/20:4(5Z,7E,11Z,14Z)-OH(9)); PC(14:0/20:4(5Z,8Z,10E,14Z)-OH(12S)); PC(14:0/20:4(5Z,8Z,11Z,13E)+=O(15)); PC(14:0/20:4(5Z,8Z,11Z,13E)-OH(15S)); PC(14:0/20:4(5Z,8Z,11Z,14Z)-OH(16R)); PC(14:0/20:4(5Z,8Z,11Z,14Z)-OH(17)); PC(14:0/20:4(5Z,8Z,11Z,14Z)-OH(18R)); PC(14:0/20:4(5Z,8Z,11Z,14Z)-OH(19S)); PC(14:0/20:4(5Z,8Z,11Z,14Z)-OH(20)); PC(14:0/20:4(6E,8Z,11Z,13E)-2OH(5S,15S)); PC(14:0/20:4(6E,8Z,11Z,14Z)+=O(5)); PC(14:0/20:4(6E,8Z,11Z,14Z)-OH(5S)); PC(14:0/20:4(6Z,8E,10E,14Z)-2OH(5S,12R)); PC(14:0/20:4(7E,9E,11Z,13E)-3OH(5S,6R,15S)); PC(14:0/20:4(8Z,11Z,14Z,17Z)-2OH(5S,6R)); PC(14:0/20:5(5Z,8Z,10E,14Z,17Z)-OH(12)); PC(14:0/20:5(5Z,8Z,11Z,14Z,16E)-OH(18)); PC(14:0/20:5(5Z,8Z,11Z,14Z,16E)-OH(18R)); PC(14:0/20:5(6E,8Z,11Z,14Z,17Z)-OH(5)); PC(14:0/20:5(7Z,9Z,11E,13E,17Z)-3OH(5,6,15)); PC(14:0/22:5(4Z,7Z,10Z,13Z,19Z)-O(16,17)); PC(14:0/22:6(4Z,7Z,10Z,12E,16Z,19Z)-OH(14)); PC(14:0/22:6(4Z,7Z,10Z,13E,15E,19Z)-OH(17)); PC(14:0/22:6(4Z,7Z,11E,13Z,15E,19Z)-2OH(10S,17)); PC(14:0/22:6(4Z,8Z,10Z,13Z,16Z,19Z)-OH(7)); PC(14:0/22:6(5Z,7Z,10Z,13Z,16Z,19Z)-OH(4)); PC(14:0/22:6(5Z,8E,10Z,13Z,15E,19Z)-2OH(7S, 17S)); PC(14:0/5-iso PGF2VI); PC(14:0/6 keto-PGF1alpha); PC(14:0/LTE4); PC(14:0/PGD1); PC(14:0/PGD2); PC(14:0/PGE1); PC(14:0/PGE2); PC(14:0/PGF1alpha); PC(14:0/PGF2alpha); PC(14:0/PGJ2); PC(14:0/TXB2); PC(14:1(9Z)/18:1(12Z)-2OH(9,10)); PC(14:1(9Z)/18:1(12Z)-O(9S,10R)); PC(14:1(9Z)/18:1(9Z)-O(12,13)); PC(14:1(9Z)/18:2(10E,12Z)+=O(9)); PC(14:1(9Z)/18:2(9Z,11E)+=O(13)); PC(14:1(9Z)/18:3(10,12,15)-OH(9)); PC(14:1(9Z)/18:3(9,11,15)-OH(13)); PC(14:1(9Z)/20:3(5Z,11Z,14Z)-O(8,9)); PC(14:1(9Z)/20:3(5Z,8Z,11Z)-O(14R,15S)); PC(14:1(9Z)/20:3(5Z,8Z,14Z)-O(11S,12R)); PC(14:1(9Z)/20:3(6,8,11)-OH(5)); PC(14:1(9Z)/20:3(8Z,11Z,14Z)-2OH(5,6)); PC(14:1(9Z)/20:3(8Z,11Z,14Z)-O(5,6)); PC(14:1(9Z)/20:4(5E,8Z,12Z,14Z)-OH(11R)); PC(14:1(9Z)/20:4(5Z,7E,11Z,14Z)-OH(9)); PC(14:1(9Z)/20:4(5Z,8Z,10E,14Z)-OH(12S)); PC(14:1(9Z)/20:4(5Z,8Z,11Z,13E)+=O(15)); PC(14:1(9Z)/20:4(5Z,8Z,11Z,13E)-OH(15S)); PC(14:1(9Z)/20:4(5Z,8Z,11Z,14Z)-OH(16R)); PC(14:1(9Z)/20:4(5Z,8Z,11Z,14Z)-OH(17)); PC(14:1(9Z)/20:4(5Z,8Z,11Z,14Z)-OH(18R)); PC(14:1(9Z)/20:4(5Z,8Z,11Z,14Z)-OH(19S)); PC(14:1(9Z)/20:4(5Z,8Z,11Z,14Z)-OH(20)); PC(14:1(9Z)/20:4(6E,8Z,11Z,13E)-2OH(5S,15S)); PC(14:1(9Z)/20:4(6E,8Z,11Z,14Z)+=O(5))